One subsystem of GCA_040096145.1 (dienerlab/2026_strain_course), a genome-scale metabolic model of an organism or community that the file does not name: 28 reactions and 15 genes.

reaction | equation | compartment | EC | gene rule | PMID
3-oxoadipate:NAD+ oxidoreductase | H+ + NADH + Maleylacetate → NAD + 3-Oxoadipate | cytosol | 1.3.1.32 | JBBMFH010000007_1_132 or JBBMFH010000012_1_32 or JBBMFH010000012_1_91 or JBBMFH010000016_1_84 or JBBMFH010000017_1_39 or JBBMFH010000024_1_24 or JBBMFH010000029_1_24 or JBBMFH010000029_1_8 or JBBMFH010000035_1_39 or JBBMFH010000042_1_10 | -
3-oxoadipate:NADP+ oxidoreductase | H+ + NADPH + Maleylacetate → NADP + 3-Oxoadipate | cytosol | 1.3.1.32 | JBBMFH010000007_1_132 or JBBMFH010000012_1_32 or JBBMFH010000012_1_91 or JBBMFH010000016_1_84 or JBBMFH010000017_1_39 or JBBMFH010000024_1_24 or JBBMFH010000029_1_24 or JBBMFH010000029_1_8 or JBBMFH010000035_1_39 or JBBMFH010000042_1_10 | -
S-(2,2-dichloro-1-hydroxy)ethyl-glutathione 2,2-dichloroacetaldehyde-lyase (glutathione-forming) | S-(2,2-Dichloro-1-hydroxy)ethyl glutathione → GSH + 2,2-Dichloroacetaldehyde | cytosol | 2.5.1.18 | JBBMFH010000001_1_345 or JBBMFH010000004_1_76 or JBBMFH010000009_1_85 or JBBMFH010000026_1_28 | -
rxn03702 | 2 GSH + Tetrachlorohydroquinone ⇌ H+ + Oxidized glutathione + Cl- + 2,3,6-Trichlorohydroquinone | cytosol | 1.8.5.7 | JBBMFH010000007_1_9 | -
rxn03703 | 2 GSH + 2,3,6-Trichlorohydroquinone ⇌ H+ + Oxidized glutathione + Cl- + 2,6-Dichlorohydroquinone | cytosol | 2.5.1.18 | JBBMFH010000001_1_345 or JBBMFH010000004_1_76 or JBBMFH010000009_1_85 or JBBMFH010000026_1_28 | -
1,1-dichloroethylene-epoxide:glutathione S-(chloroepoxyethyl)transferase [2-(S-glutathionyl)acetyl-chloride-forming] | GSH + 2,2-Dichlorooxirane ⇌ H+ + Cl- + 2-(S-Glutathionyl)acetyl chloride | cytosol | 2.5.1.18 | JBBMFH010000001_1_345 or JBBMFH010000004_1_76 or JBBMFH010000009_1_85 or JBBMFH010000026_1_28 | -
chloroacetyl-chloride:glutathione S-chloroacetyltransferase | GSH + Chloroacetyl chloride ⇌ H+ + Cl- + S-(2-Chloroacetyl)glutathione | cytosol | 2.5.1.18 | JBBMFH010000001_1_345 or JBBMFH010000004_1_76 or JBBMFH010000009_1_85 or JBBMFH010000026_1_28 | -
trichloroethene:glutathione S-(1,2-dichlorovinyl)transferase | GSH + TCE ⇌ H+ + Cl- + DCVG | cytosol | 2.5.1.18 | JBBMFH010000001_1_345 or JBBMFH010000004_1_76 or JBBMFH010000009_1_85 or JBBMFH010000026_1_28 | -
2-(S-glutathionyl)acetyl-chloride:glutathione 2-(S-glutathionyl)acetyltransferase | GSH + 2-(S-Glutathionyl)acetyl chloride ⇌ H+ + Cl- + 2-(S-Glutathionyl)acetyl glutathione | cytosol | 2.5.1.18 | JBBMFH010000001_1_345 or JBBMFH010000004_1_76 or JBBMFH010000009_1_85 or JBBMFH010000026_1_28 | -
(1R)-hydroxy-(2R)-glutathionyl-1,2-dihydronaphthalene glutathione-lyase (epoxide-forming) | GSH + (1R,2S)-Naphthalene epoxide ⇌ (1R)-Hydroxy-(2R)-glutathionyl-1,2-dihydronaphthalene | cytosol | 2.5.1.18 | JBBMFH010000001_1_345 or JBBMFH010000004_1_76 or JBBMFH010000009_1_85 or JBBMFH010000026_1_28 | -
(1R)-glutathionyl-(2R)-hydroxy-1,2-dihydronaphthalene glutathione-lyase (epoxide-forming) | GSH + (1S,2R)-Naphthalene epoxide ⇌ (1R)-Glutathionyl-(2R)-hydroxy-1,2-dihydronaphthalene | cytosol | 2.5.1.18 | JBBMFH010000001_1_345 or JBBMFH010000004_1_76 or JBBMFH010000009_1_85 or JBBMFH010000026_1_28 | -
(1S)-hydroxy-(2S)-glutathionyl-1,2-dihydronaphthalene glutathione-lyase (epoxide-forming) | GSH + (1S,2R)-Naphthalene epoxide ⇌ (1S)-Hydroxy-(2S)-glutathionyl-1,2-dihydronaphthalene | cytosol | 2.5.1.18 | JBBMFH010000001_1_345 or JBBMFH010000004_1_76 or JBBMFH010000009_1_85 or JBBMFH010000026_1_28 | -
1-nitro-7-hydroxy-8-glutathionyl-7,8-dihydronaphthalene glutathione-lyase (epoxide-forming) | GSH + 1-Nitronaphthalene-7,8-oxide ⇌ 1-Nitro-7-hydroxy-8-glutathionyl-7,8-dihydronaphthalene | cytosol | 2.5.1.18 | JBBMFH010000001_1_345 or JBBMFH010000004_1_76 or JBBMFH010000009_1_85 or JBBMFH010000026_1_28 | -
1-nitro-7-glutathionyl-8-hydroxy-7,8-dihydronaphthalene glutathione-lyase (epoxide-forming) | GSH + 1-Nitronaphthalene-7,8-oxide ⇌ 1-Nitro-7-glutathionyl-8-hydroxy-7,8-dihydronaphthalene | cytosol | 2.5.1.18 | JBBMFH010000001_1_345 or JBBMFH010000004_1_76 or JBBMFH010000009_1_85 or JBBMFH010000026_1_28 | -
1-nitro-5-hydroxy-6-glutathionyl-5,6-dihydronaphthalene glutathione-lyase (epoxide-forming) | GSH + 1-Nitronaphthalene-5,6-oxide ⇌ 1-Nitro-5-hydroxy-6-glutathionyl-5,6-dihydronaphthalene | cytosol | 2.5.1.18 | JBBMFH010000001_1_345 or JBBMFH010000004_1_76 or JBBMFH010000009_1_85 or JBBMFH010000026_1_28 | -
1-nitro-5-glutathionyl-6-hydroxy-5,6-dihydronaphthalene glutathione-lyase (epoxide-forming) | GSH + 1-Nitronaphthalene-5,6-oxide ⇌ 1-Nitro-5-glutathionyl-6-hydroxy-5,6-dihydronaphthalene | cytosol | 2.5.1.18 | JBBMFH010000001_1_345 or JBBMFH010000004_1_76 or JBBMFH010000009_1_85 or JBBMFH010000026_1_28 | -
3,4-dihydro-3-hydroxy-4-S-glutathionyl bromobenzene glutathione-lyase (epoxide-forming) | GSH + Bromobenzene-3,4-oxide ⇌ 3,4-Dihydro-3-hydroxy-4-S-glutathionyl bromobenzene | cytosol | 2.5.1.18 | JBBMFH010000001_1_345 or JBBMFH010000004_1_76 or JBBMFH010000009_1_85 or JBBMFH010000026_1_28 | -
2,3-dihydro-2-S-glutathionyl-3-hydroxy bromobenzene glutathione-lyase (epoxide-forming) | GSH + Bromobenzene-2,3-oxide ⇌ 2,3-Dihydro-2-S-glutathionyl-3-hydroxy bromobenzene | cytosol | 2.5.1.18 | JBBMFH010000001_1_345 or JBBMFH010000004_1_76 or JBBMFH010000009_1_85 or JBBMFH010000026_1_28 | -
4,5-dihydro-4-hydroxy-5-S-glutathionyl-benzo[a]pyrene glutathione-lyase (epoxide-forming) | GSH + Benzo[a]pyrene-4,5-oxide ⇌ 4,5-Dihydro-4-hydroxy-5-S-glutathionyl-benzo[a]pyrene | cytosol | 2.5.1.18 | JBBMFH010000001_1_345 or JBBMFH010000004_1_76 or JBBMFH010000009_1_85 or JBBMFH010000026_1_28 | -
7,8-dihydro-7-hydroxy-8-S-glutathionyl-benzo[a]pyrene hydrolase | GSH + Benzo[a]pyrene-7,8-diol ⇌ H2O + 7,8-Dihydro-7-hydroxy-8-S-glutathionyl-benzo[a]pyrene | cytosol | 2.5.1.18 | JBBMFH010000001_1_345 or JBBMFH010000004_1_76 or JBBMFH010000009_1_85 or JBBMFH010000026_1_28 | -
7,8-dihydro-7-hydroxy-8-S-glutathionyl-benzo[a]pyrene hydrolase | GSH + Benzo[a]pyrene-cis-7,8-dihydrodiol ⇌ H2O + 7,8-Dihydro-7-hydroxy-8-S-glutathionyl-benzo[a]pyrene | cytosol | 2.5.1.18 | JBBMFH010000001_1_345 or JBBMFH010000004_1_76 or JBBMFH010000009_1_85 or JBBMFH010000026_1_28 | -
1,2-dibromoethane:glutathione ethylenetransferase (episulfonium-forming) | GSH + 1,2-Dibromoethane ⇌ H+ + 2 HBr + Glutathione episulfonium ion | cytosol | 2.5.1.18 | JBBMFH010000001_1_345 or JBBMFH010000004_1_76 or JBBMFH010000009_1_85 or JBBMFH010000026_1_28 | -
2-bromoacetaldehyde:glutathione S-(formylmethyl)transferase | GSH + 2-Bromoacetaldehyde ⇌ H+ + HBr + S-(Formylmethyl)glutathione | cytosol | 2.5.1.18 | JBBMFH010000001_1_345 or JBBMFH010000004_1_76 or JBBMFH010000009_1_85 or JBBMFH010000026_1_28 | -
RX:glutathione R-transferase | GSH + RX ⇌ H+ + HX + R-S-Glutathione | cytosol | 2.5.1.18 | JBBMFH010000001_1_345 or JBBMFH010000004_1_76 or JBBMFH010000009_1_85 or JBBMFH010000026_1_28 | -
R-nitrile:glutathione R-transferase | GSH + R-CN ⇌ H+ + HCN + R-S-Glutathione | cytosol | 2.5.1.18 | JBBMFH010000001_1_345 or JBBMFH010000004_1_76 or JBBMFH010000009_1_85 or JBBMFH010000026_1_28 | -
4-glutathionyl cyclophosphamide hydrolase | GSH + Aldophosphamide → H2O + 4-Glutathionyl cyclophosphamide | cytosol | 2.5.1.18 | JBBMFH010000001_1_345 or JBBMFH010000004_1_76 or JBBMFH010000009_1_85 or JBBMFH010000026_1_28 | -
glutathione-S-transferase | GSH + 2,3-Epoxyaflatoxin B1 ⇌ Aflatoxin B1exo-8,9-epoxide-GSH | cytosol | 2.5.1.18 | JBBMFH010000001_1_345 or JBBMFH010000004_1_76 or JBBMFH010000009_1_85 or JBBMFH010000026_1_28 | -
maleylacetate reductase | H+ + NADH + 5-Methylmaleylacetate → NAD + 2-Methyl-3-oxoadipate | cytosol | 1.3.1.32 | JBBMFH010000007_1_132 or JBBMFH010000012_1_32 or JBBMFH010000012_1_91 or JBBMFH010000016_1_84 or JBBMFH010000017_1_39 or JBBMFH010000024_1_24 or JBBMFH010000029_1_24 or JBBMFH010000029_1_8 or JBBMFH010000035_1_39 or JBBMFH010000042_1_10 | -

Genes: JBBMFH010000007_1_132, JBBMFH010000012_1_32, JBBMFH010000012_1_91, JBBMFH010000016_1_84, JBBMFH010000017_1_39, JBBMFH010000024_1_24, JBBMFH010000029_1_24, JBBMFH010000029_1_8, JBBMFH010000035_1_39, JBBMFH010000042_1_10, JBBMFH010000007_1_9, JBBMFH010000001_1_345, JBBMFH010000004_1_76, JBBMFH010000009_1_85, JBBMFH010000026_1_28

Subsystem: pentachlorophenol degradation